A KEGG organism pathway
Organism: Planktothrix rubescens (Prokaryotes > Bacteria > Cyanobacteriota > Planktothrix)
Derived from the reference map by orthology, which does not show that the pathway is active here.

Reaction sequence 1:
1) Pyruvate => (S)-2-Acetolactate. (S)-2-Acetolactate + CO2 <=> 2 Pyruvate (R00226, EC 2.2.1.6). Catalysed by acetolactate synthase I/II/III large subunit: ilvY (PCC7821_01901), alsS (PCC7821_02681); acetolactate synthase I/III small subunit: ilvH (PCC7821_02798).
2) (S)-2-Acetolactate <=> 3-Hydroxy-3-methyl-2-oxobutanoic acid (R05071, EC 1.1.1.86). Catalysed by ketol-acid reductoisomerase: ilvC (PCC7821_03814).
3) 3-Hydroxy-3-methyl-2-oxobutanoic acid => (R)-2,3-Dihydroxy-3-methylbutanoate. (R)-2,3-Dihydroxy-3-methylbutanoate + NADP+ <=> 3-Hydroxy-3-methyl-2-oxobutanoic acid + NADPH + H+ (R04440, EC 1.1.1.86). Catalysed by ketol-acid reductoisomerase: ilvC.
  Alternative to steps 2-3: (S)-2-Acetolactate => (R)-2,3-Dihydroxy-3-methylbutanoate. (R)-2,3-Dihydroxy-3-methylbutanoate + NADP+ <=> (S)-2-Acetolactate + NADPH + H+ (R04439, EC 1.1.1.86). Catalysed by ketol-acid reductoisomerase: ilvC.
4) (R)-2,3-Dihydroxy-3-methylbutanoate => 3-Methyl-2-oxobutanoic acid. (R)-2,3-Dihydroxy-3-methylbutanoate <=> 3-Methyl-2-oxobutanoic acid + H2O (R04441, EC 4.2.1.9). Catalysed by dihydroxy-acid dehydratase: ilvD (PCC7821_00090).
5) 3-Methyl-2-oxobutanoic acid <=> L-Valine. L-Valine + 2-Oxoglutarate <=> 3-Methyl-2-oxobutanoic acid + L-Glutamate (R01214, EC 2.6.1.42). Catalysed by branched-chain amino acid aminotransferase: ilvE (PCC7821_00122).
6) New starting compound: 2-Oxobutanoate => (S)-2-Aceto-2-hydroxybutanoate. Pyruvate + 2-Oxobutanoate <=> (S)-2-Aceto-2-hydroxybutanoate + CO2 (R08648, EC 2.2.1.6). Catalysed by acetolactate synthase I/II/III large subunit: ilvY, alsS; acetolactate synthase I/III small subunit: ilvH.
7) (S)-2-Aceto-2-hydroxybutanoate <=> (R)-3-Hydroxy-3-methyl-2-oxopentanoate (R05069, EC 1.1.1.86). Catalysed by ketol-acid reductoisomerase: ilvC.
8) (R)-3-Hydroxy-3-methyl-2-oxopentanoate => (R)-2,3-Dihydroxy-3-methylpentanoate. (R)-2,3-Dihydroxy-3-methylpentanoate + NADP+ <=> (R)-3-Hydroxy-3-methyl-2-oxopentanoate + NADPH + H+ (R05068, EC 1.1.1.86). Catalysed by ketol-acid reductoisomerase: ilvC.
9) (R)-2,3-Dihydroxy-3-methylpentanoate => (S)-3-Methyl-2-oxopentanoic acid. (R)-2,3-Dihydroxy-3-methylpentanoate <=> (S)-3-Methyl-2-oxopentanoic acid + H2O (R05070, EC 4.2.1.9). Catalysed by dihydroxy-acid dehydratase: ilvD.
10) (S)-3-Methyl-2-oxopentanoic acid <=> L-Isoleucine. L-Isoleucine + 2-Oxoglutarate <=> (S)-3-Methyl-2-oxopentanoic acid + L-Glutamate (R02199, EC 2.6.1.42). Catalysed by branched-chain amino acid aminotransferase: ilvE.

Reaction sequence 2:
1) Oxaloacetate + Acetyl-CoA => Citrate. Citrate + CoA <=> Acetyl-CoA + H2O + Oxaloacetate (R00351, EC 2.3.3.5). Catalysed by 2-methylcitrate synthase: gltA (PCC7821_03958).
2) Citrate => Isocitrate. Citrate <=> cis-Aconitate + H2O (R01325, EC 4.2.1.3). Catalysed by aconitate hydratase 2 / 2-methylisocitrate dehydratase: acnB (PCC7821_01648). Then: Isocitrate <=> cis-Aconitate + H2O (R01900, EC 4.2.1.3). Catalysed by aconitate hydratase 2 / 2-methylisocitrate dehydratase: acnB. Alternatively: Citrate <=> Isocitrate (R01324, EC 4.2.1.3). Catalysed by aconitate hydratase 2 / 2-methylisocitrate dehydratase: acnB.
3) Isocitrate => 2-Oxoglutarate. Isocitrate + NADP+ <=> Oxalosuccinate + NADPH + H+ (R01899, EC 1.1.1.42). Catalysed by isocitrate dehydrogenase: icd (PCC7821_01635). Then: Oxalosuccinate <=> 2-Oxoglutarate + CO2 (R00268, EC 1.1.1.42). Catalysed by isocitrate dehydrogenase: icd. Alternatively: Isocitrate + NADP+ <=> 2-Oxoglutarate + CO2 + NADPH + H+ (R00267, EC 1.1.1.42). Catalysed by isocitrate dehydrogenase: icd.

Reaction sequence 3:
1) L-Glutamate => N-Acetyl-L-glutamate. Acetyl-CoA + L-Glutamate <=> CoA + N-Acetyl-L-glutamate (R00259, EC 2.3.1.1). Catalysed by glutamate N-acetyltransferase / amino-acid N-acetyltransferase: argJ1 (PCC7821_01633).
2) N-Acetyl-L-glutamate => N-Acetyl-L-glutamate 5-phosphate. ATP + N-Acetyl-L-glutamate <=> ADP + N-Acetyl-L-glutamate 5-phosphate (R02649, EC 2.7.2.8). Catalysed by acetylglutamate kinase: argB (PCC7821_04001).
3) N-Acetyl-L-glutamate 5-phosphate => N-Acetyl-L-glutamate 5-semialdehyde. N-Acetyl-L-glutamate 5-semialdehyde + Orthophosphate + NADP+ <=> N-Acetyl-L-glutamate 5-phosphate + NADPH + H+ (R03443, EC 1.2.1.38). Catalysed by N-acetyl-gamma-glutamyl-phosphate reductase: argC (PCC7821_01777).
4) N-Acetyl-L-glutamate 5-semialdehyde => N-Acetylornithine. N-Acetylornithine + 2-Oxoglutarate <=> N-Acetyl-L-glutamate 5-semialdehyde + L-Glutamate (R02283, EC 2.6.1.11). Catalysed by acetylornithine/N-succinyldiaminopimelate aminotransferase: argD (PCC7821_03981).
5) N-Acetylornithine => L-Ornithine. N-Acetylornithine + L-Glutamate <=> L-Ornithine + N-Acetyl-L-glutamate (R02282, EC 2.3.1.35). Catalysed by glutamate N-acetyltransferase / amino-acid N-acetyltransferase: argJ1.

Reaction sequence 4:
1) 3-Methyl-2-oxobutanoic acid + Acetyl-CoA => alpha-Isopropylmalate. alpha-Isopropylmalate + CoA <=> Acetyl-CoA + 3-Methyl-2-oxobutanoic acid + H2O (R01213, EC 2.3.3.13). Catalysed by 2-isopropylmalate synthase: leuA (PCC7821_00824), cimA (PCC7821_02138).
2) alpha-Isopropylmalate => (2R,3S)-3-Isopropylmalate. alpha-Isopropylmalate <=> 2-Isopropylmaleate + H2O (R03968, EC 4.2.1.33). Catalysed by 3-isopropylmalate/(R)-2-methylmalate dehydratase large subunit: leuC (PCC7821_04477); 3-isopropylmalate/(R)-2-methylmalate dehydratase small subunit: leuD (PCC7821_04478). Then: (2R,3S)-3-Isopropylmalate <=> 2-Isopropylmaleate + H2O (R04001, EC 4.2.1.33). Catalysed by 3-isopropylmalate/(R)-2-methylmalate dehydratase large subunit: leuC; 3-isopropylmalate/(R)-2-methylmalate dehydratase small subunit: leuD.
3) (2R,3S)-3-Isopropylmalate => 4-Methyl-2-oxopentanoate. (2R,3S)-3-Isopropylmalate + NAD+ <=> (2S)-2-Isopropyl-3-oxosuccinate + NADH + H+ (R04426, EC 1.1.1.85). Catalysed by 3-isopropylmalate dehydrogenase: leuB (PCC7821_01620). Then: 4-Methyl-2-oxopentanoate + CO2 <=> (2S)-2-Isopropyl-3-oxosuccinate (R01652). Non-enzymatic.

Reaction sequence 5:
1) Pyruvate + Thiamin diphosphate => 2-(alpha-Hydroxyethyl)thiamine diphosphate. Pyruvate + Thiamin diphosphate <=> 2-(alpha-Hydroxyethyl)thiamine diphosphate + CO2 (R00014, EC 1.2.4.1, 2.2.1.6). Catalysed by pyruvate dehydrogenase E1 component subunit alpha: pdhA (PCC7821_03224); pyruvate dehydrogenase E1 component subunit beta: pdhB (PCC7821_02709); acetolactate synthase I/II/III large subunit: ilvY, alsS; acetolactate synthase I/III small subunit: ilvH.
2) 2-(alpha-Hydroxyethyl)thiamine diphosphate + Enzyme N6-(lipoyl)lysine <=> [Dihydrolipoyllysine-residue acetyltransferase] S-acetyldihydrolipoyllysine + Thiamin diphosphate (R03270, EC 1.2.4.1). Catalysed by pyruvate dehydrogenase E1 component subunit alpha: pdhA; pyruvate dehydrogenase E1 component subunit beta: pdhB.
3) [Dihydrolipoyllysine-residue acetyltransferase] S-acetyldihydrolipoyllysine => Acetyl-CoA + Enzyme N6-(dihydrolipoyl)lysine. Acetyl-CoA + Enzyme N6-(dihydrolipoyl)lysine <=> CoA + [Dihydrolipoyllysine-residue acetyltransferase] S-acetyldihydrolipoyllysine (R02569, EC 2.3.1.12). Catalysed by pyruvate dehydrogenase E2 component (dihydrolipoyllysine-residue acetyltransferase): LTA2 (PCC7821_03742).
  Alternative to steps 1-3: Pyruvate => Acetyl-CoA. Pyruvate + CoA + NAD+ <=> Acetyl-CoA + CO2 + NADH + H+ (R00209, EC 1.2.1.104). Catalysed by pyruvate dehydrogenase E1 component subunit alpha: pdhA; pyruvate dehydrogenase E1 component subunit beta: pdhB; dihydrolipoyl dehydrogenase: lpdA (PCC7821_04825); pyruvate dehydrogenase E2 component (dihydrolipoyllysine-residue acetyltransferase): LTA2. Alternatively: 2 Reduced ferredoxin + Acetyl-CoA + CO2 + 2 H+ <=> 2 Oxidized ferredoxin + Pyruvate + CoA (R01196, EC 1.2.7.1). Catalysed by pyruvate-ferredoxin/flavodoxin oxidoreductase: nifJ (PCC7821_00221). Alternatively: Pyruvate + CoA + Oxidized flavodoxin <=> Acetyl-CoA + CO2 + Reduced flavodoxin (R10866, EC 1.2.8.1). Catalysed by pyruvate-ferredoxin/flavodoxin oxidoreductase: nifJ.
4) Enzyme N6-(dihydrolipoyl)lysine => Enzyme N6-(lipoyl)lysine. Enzyme N6-(dihydrolipoyl)lysine + NAD+ <=> Enzyme N6-(lipoyl)lysine + NADH + H+ (R07618, EC 1.8.1.4). Catalysed by dihydrolipoyl dehydrogenase: lpdA.

Reaction sequence 6 (genes listed for only part of it):
1) Pyruvate => (R)-2-Methylmalate. Reaction R07399. No gene is listed for this step.
2) (R)-2-Methylmalate => 2-Methylmaleate. (R)-2-Methylmalate <=> 2-Methylmaleate + H2O (R03896, EC 4.2.1.35). Catalysed by 3-isopropylmalate/(R)-2-methylmalate dehydratase large subunit: leuC; 3-isopropylmalate/(R)-2-methylmalate dehydratase small subunit: leuD.
3) 2-Methylmaleate => D-erythro-3-Methylmalate. 2-Methylmaleate + H2O <=> D-erythro-3-Methylmalate (R03898, EC 4.2.1.35). Catalysed by 3-isopropylmalate/(R)-2-methylmalate dehydratase large subunit: leuC; 3-isopropylmalate/(R)-2-methylmalate dehydratase small subunit: leuD.
4) D-erythro-3-Methylmalate => 2-Oxobutanoate. 2-Oxobutanoate + CO2 + NADH + H+ <=> D-erythro-3-Methylmalate + NAD+ (R00994, EC 1.1.1.85). Catalysed by 3-isopropylmalate dehydrogenase: leuB.

Further reactions:
  L-Aspartate => 4-Phospho-L-aspartate. ATP + L-Aspartate <=> ADP + 4-Phospho-L-aspartate (R00480, EC 2.7.2.4). Catalysed by aspartate kinase: lysC (PCC7821_00975).
  4-Phospho-L-aspartate => L-Aspartate 4-semialdehyde. L-Aspartate 4-semialdehyde + Orthophosphate + NADP+ <=> 4-Phospho-L-aspartate + NADPH + H+ (R02291, EC 1.2.1.11). Catalysed by aspartate-semialdehyde dehydrogenase: asd (PCC7821_04325).
  Links 2-Oxoglutarate + L-Phenylalanine and L-Glutamate + Phenylpyruvate. L-Phenylalanine + 2-Oxoglutarate <=> Phenylpyruvate + L-Glutamate (R00694, EC 2.6.1.1). Catalysed by aspartate aminotransferase: aspC (PCC7821_00671).
  Links 2-Oxoglutarate + L-Tyrosine and L-Glutamate + 3-(4-Hydroxyphenyl)pyruvate. L-Tyrosine + 2-Oxoglutarate <=> 3-(4-Hydroxyphenyl)pyruvate + L-Glutamate (R00734, EC 2.6.1.1). Catalysed by aspartate aminotransferase: aspC.
  2-Oxoglutarate => Succinyl-CoA. 2-Oxoglutarate + CoA + NAD+ <=> Succinyl-CoA + CO2 + NADH + H+ (R08549, EC 1.2.1.105). Catalysed by dihydrolipoyl dehydrogenase: lpdA.
  2-Oxoadipate => Glutaryl-CoA. 2-Oxoadipate + CoA + NAD+ <=> Glutaryl-CoA + CO2 + NADH + H+ (R01933, EC 1.2.1.-). Catalysed by dihydrolipoyl dehydrogenase: lpdA.
  3-Methyl-2-oxobutanoic acid => 2-Methylpropanoyl-CoA. 3-Methyl-2-oxobutanoic acid + CoA + NAD+ <=> 2-Methylpropanoyl-CoA + CO2 + NADH + H+ (R01210, EC 1.2.1.25). Catalysed by dihydrolipoyl dehydrogenase: lpdA.
  2-Oxobutanoate <=> (S)-2-Aminobutanoate. (S)-2-Aminobutanoate + 2-Oxoglutarate <=> 2-Oxobutanoate + L-Glutamate (R10991, EC 2.6.1.42). Catalysed by branched-chain amino acid aminotransferase: ilvE.
  (S)-3-Methyl-2-oxopentanoic acid => (S)-2-Methylbutanoyl-CoA. (S)-3-Methyl-2-oxopentanoic acid + CoA + NAD+ <=> (S)-2-Methylbutanoyl-CoA + CO2 + NADH + H+ (R03171, EC 1.2.1.25). Catalysed by dihydrolipoyl dehydrogenase: lpdA.
  Oxaloacetate <=> L-Aspartate. L-Aspartate + 2-Oxoglutarate <=> Oxaloacetate + L-Glutamate (R00355, EC 2.6.1.1). Catalysed by aspartate aminotransferase: aspC.
  alpha-Isopropylmalate => (2R,3S)-3-Isopropylmalate. (2R,3S)-3-Isopropylmalate <=> alpha-Isopropylmalate (R10170, EC 4.2.1.33). Catalysed by 3-isopropylmalate/(R)-2-methylmalate dehydratase large subunit: leuC; 3-isopropylmalate/(R)-2-methylmalate dehydratase small subunit: leuD.
  (2R,3S)-3-Isopropylmalate => 4-Methyl-2-oxopentanoate. (2R,3S)-3-Isopropylmalate + NAD+ <=> 4-Methyl-2-oxopentanoate + CO2 + NADH + H+ (R10052, EC 1.1.1.85). Catalysed by 3-isopropylmalate dehydrogenase: leuB.
  4-Methyl-2-oxopentanoate <=> L-Leucine. L-Leucine + 2-Oxoglutarate <=> 4-Methyl-2-oxopentanoate + L-Glutamate (R01090, EC 2.6.1.42). Catalysed by branched-chain amino acid aminotransferase: ilvE.
  4-Methyl-2-oxopentanoate => 3-Methylbutanoyl-CoA. 4-Methyl-2-oxopentanoate + CoA + NAD+ <=> 3-Methylbutanoyl-CoA + CO2 + NADH + H+ (R01651, EC 1.2.1.25). Catalysed by dihydrolipoyl dehydrogenase: lpdA.
  2-(2'-Methylthio)ethylmalic acid <=> 3-(2'-Methylthio)ethylmalic acid (R08620, EC 4.2.1.170). Catalysed by 3-isopropylmalate/(R)-2-methylmalate dehydratase large subunit: leuC.
  Links 2-Oxo-5-methylthiopentanoic acid and Homomethionine. 2-Oxo-5-methylthiopentanoic acid + L-Amino acid <=> Homomethionine + 2-Oxo acid (R08622, EC 2.6.1.-). Catalysed by branched-chain amino acid aminotransferase: ilvE.
  2-(3'-Methylthio)propylmalic acid <=> 3-(3'-Methylthio)propylmalic acid (R08624, EC 4.2.1.170). Catalysed by 3-isopropylmalate/(R)-2-methylmalate dehydratase large subunit: leuC.
  Links 2-Oxo-6-methylthiohexanoic acid and Dihomomethionine. 2-Oxo-6-methylthiohexanoic acid + L-Amino acid <=> Dihomomethionine + 2-Oxo acid (R08626, EC 2.6.1.-). Catalysed by branched-chain amino acid aminotransferase: ilvE.
  2-(4'-Methylthio)butylmalic acid <=> 3-(4'-Methylthio)butylmalic acid (R08628, EC 4.2.1.170). Catalysed by 3-isopropylmalate/(R)-2-methylmalate dehydratase large subunit: leuC.
  2-(5'-Methylthio)pentylmalic acid <=> 3-(5'-Methylthio)pentylmalic acid (R08634, EC 4.2.1.170). Catalysed by 3-isopropylmalate/(R)-2-methylmalate dehydratase large subunit: leuC.
  2-(6'-Methylthio)hexylmalic acid <=> 3-(6'-Methylthio)hexylmalic acid (R08641, EC 4.2.1.170). Catalysed by 3-isopropylmalate/(R)-2-methylmalate dehydratase large subunit: leuC.
  2-(7'-Methylthio)heptylmalic acid <=> 3-(7'-Methylthio)heptylmalic acid (R08645, EC 4.2.1.170). Catalysed by 3-isopropylmalate/(R)-2-methylmalate dehydratase large subunit: leuC.

The pathway described above: 2-Oxocarboxylic acid metabolism - Planktothrix rubescens
KEGG pathway prun01210
Class: Pathway map

Modules complete in this genome:
  Valine/isoleucine biosynthesis, pyruvate => valine / 2-oxobutanoate => isoleucine (M00019)
  Ornithine biosynthesis, glutamate => ornithine (M00028)
  Citrate cycle, first carbon oxidation, oxaloacetate => 2-oxoglutarate (M00010)
  Leucine biosynthesis, 2-oxoisovalerate => 2-oxoisocaproate (M00432)
  Pyruvate oxidation, pyruvate => acetyl-CoA (M00307)
